Biosynthesis of nucleotide sugars - Pseudomonas vesperimontis
KEGG pathway pvq01250
Organism: Pseudomonas vesperimontis (Prokaryotes > Bacteria > other Gammaproteobacteria > Pseudomonas)
Genes are placed on KEGG's reference pathway by orthology. The organism may not use every step.
Only part of this genome's gene assignments is listed here.
Class: Pathway map

[UDP-MurNAc biosynthesis, Fru-6P => UDP-MurNAc (module M00995, complete in this genome)]
(1) D-Fructose 6-phosphate => D-Glucosamine 6-phosphate. L-Glutamine + D-Fructose 6-phosphate <=> L-Glutamate + D-Glucosamine 6-phosphate (R00768, EC 2.6.1.16). Catalysed by glutamine---fructose-6-phosphate transaminase (isomerizing): glmS (WOB24_18020).
(2) D-Glucosamine 6-phosphate => alpha-D-Glucosamine 1-phosphate. Reaction R02060.
(3) alpha-D-Glucosamine 1-phosphate => N-Acetyl-alpha-D-glucosamine 1-phosphate. Acetyl-CoA + alpha-D-Glucosamine 1-phosphate <=> CoA + N-Acetyl-alpha-D-glucosamine 1-phosphate (R05332, EC 2.3.1.157). Catalysed by bifunctional UDP-N-acetylglucosamine pyrophosphorylase / glucosamine-1-phosphate N-acetyltransferase: glmU (WOB24_18030).
(4) N-Acetyl-alpha-D-glucosamine 1-phosphate => UDP-N-acetyl-alpha-D-glucosamine. UTP + N-Acetyl-alpha-D-glucosamine 1-phosphate <=> Diphosphate + UDP-N-acetyl-alpha-D-glucosamine (R00416, EC 2.7.7.23). Catalysed by bifunctional UDP-N-acetylglucosamine pyrophosphorylase / glucosamine-1-phosphate N-acetyltransferase: glmU.
(5) UDP-N-acetyl-alpha-D-glucosamine => UDP-N-acetyl-3-(1-carboxyvinyl)-D-glucosamine. Phosphoenolpyruvate + UDP-N-acetyl-alpha-D-glucosamine <=> UDP-N-acetyl-3-(1-carboxyvinyl)-D-glucosamine + Orthophosphate (R00660, EC 2.5.1.7). Catalysed by UDP-N-acetylglucosamine 1-carboxyvinyltransferase: murA (WOB24_14520).
(6) UDP-N-acetyl-3-(1-carboxyvinyl)-D-glucosamine => UDP-N-acetylmuramate. Reaction R03191 or R03192.

[Further reactions]
dTDP-glucose => dTDP-4-oxo-6-deoxy-D-glucose. dTDP-glucose <=> dTDP-4-oxo-6-deoxy-D-glucose + H2O (R06513, EC 4.2.1.46). Catalysed by dTDP-glucose 4,6-dehydratase: rfbB (WOB24_01245).
UDP-N-acetyl-alpha-D-glucosamine => UDP-N-acetyl-2-amino-2-deoxy-D-glucuronate. UDP-N-acetyl-alpha-D-glucosamine + 2 NAD+ + H2O <=> UDP-N-acetyl-2-amino-2-deoxy-D-glucuronate + 2 NADH + 2 H+ (R00421, EC 1.1.1.136). Catalysed by UDP-N-acetyl-D-glucosamine dehydrogenase: wbpA (WOB24_11905).
3-Deoxy-D-manno-octulosonate => CMP-3-deoxy-D-manno-octulosonate. CTP + 3-Deoxy-D-manno-octulosonate <=> Diphosphate + CMP-3-deoxy-D-manno-octulosonate (R03351, EC 2.7.7.38). Catalysed by 3-deoxy-manno-octulosonate cytidylyltransferase (CMP-KDO synthetase): kdsB (WOB24_07095).

[Modules complete in this genome]
UDP-GlcNAc biosynthesis, prokaryotes, Fru-6P => UDP-GlcNAc (M00909)
UDP-MurNAc biosynthesis, Fru-6P => UDP-MurNAc (M00995)
